One subsystem of blankName (JBiaggi/GECKO), a genome-scale metabolic model of Yarrowia lipolytica CLIB122: 12 reactions.

1. H2O transport, cytoplasm-Golgi membrane
   H2O [cytoplasm] → H2O [Golgi membrane]

2. H2O transport, cytoplasm-Golgi membrane (reversible)
   H2O [Golgi membrane] → H2O [cytoplasm]

3. phosphate transport, cytoplasm-Golgi membrane
   phosphate [cytoplasm] → phosphate [Golgi membrane]

4. phosphate transport, cytoplasm-Golgi membrane (reversible)
   phosphate [Golgi membrane] → phosphate [cytoplasm]

5. carbon dioxide transport, cytoplasm-Golgi membrane
   CO2 [cytoplasm] → CO2 [Golgi membrane]

6. carbon dioxide transport, cytoplasm-Golgi membrane (reversible)
   CO2 [Golgi membrane] → CO2 [cytoplasm]

7. ATP transport, cytoplasm-Golgi membrane
   ATP [cytoplasm] → ATP [Golgi membrane]

8. ATP transport, cytoplasm-Golgi membrane (reversible)
   ATP [Golgi membrane] → ATP [cytoplasm]

9. ADP transport, cytoplasm-Golgi membrane
   ADP [cytoplasm] → ADP [Golgi membrane]

10. ADP transport, cytoplasm-Golgi membrane (reversible)
   ADP [Golgi membrane] → ADP [cytoplasm]

11. H+ transport, cytoplasm-Golgi membrane
   H+_p+1 [cytoplasm] → H+_p+1 [Golgi membrane]

12. H+ transport, cytoplasm-Golgi membrane (reversible)
   H+_p+1 [Golgi membrane] → H+_p+1 [cytoplasm]

Subsystem: Transport, Golgi membrane